D-Arginine and D-ornithine metabolism in Bacillus cereus (strain AH820)
Subsystem of Path2Models BMID000000140499, a genome-scale metabolic model of Bacillus cereus (strain AH820). It holds 6 reactions and 2 genes.
The model assigns no subsystems; reactions are grouped by the KEGG pathway of their KEGG reaction, so a group may be only a fragment of its pathway. Arrows are two-way because the pipeline did not curate directions.

- D-argininium(1+) + a 2-oxocarboxylate <-> 5-guanidino-2-oxopentanoate + a D-amino acid in the intracellular. D-Arginine:2-oxoglutarate aminotransferase (EC 2.6.1.21), encoded by BCAH820_2281 or BCAH820_5323.
- D-ornithinium(1+) + a 2-oxocarboxylate <-> 5-amino-2-oxopentanoic acid zwitterion + a D-amino acid in the intracellular. D-Ornithine:2-oxoglutarate aminotransferase (EC 2.6.1.21), encoded by BCAH820_2281 or BCAH820_5323.
- NH4(+) + 5-amino-2-oxopentanoic acid zwitterion + hydrogen peroxide <-> D-ornithinium(1+) + H2O + dioxygen in the intracellular. D-Ornithine:oxygen oxidoreductase (deaminating) (EC 1.4.3.3), encoded by BCAH820_2281 or BCAH820_5323.
- D-ornithinium(1+) <-> (2R,4S)-2,4-diazaniumylpentanoate in the intracellular. D-Ornithine 4,5-aminomutase (EC 5.4.3.5), no gene assigned.
- H(+) + NH4(+) + 2-amino-4-oxopentanoic acid zwitterion + NADPH <-> (2R,4S)-2,4-diazaniumylpentanoate + H2O + NADP(+) in the intracellular. D-threo-2,4-diaminopentanoate:NADP+ oxidoreductase(deaminating) (EC 1.2.1.12, 1.4.1.12), no gene assigned.
- L-ornithinium(1+) <-> D-ornithinium(1+) in the intracellular. ornithine racemase (EC 5.1.1.10, 5.1.1.12, 5.1.1.9), no gene assigned.

Genes: BCAH820_2281, BCAH820_5323